One subsystem of AGORA2 Escherichia coli KTE146, a genome-scale metabolic model of Escherichia coli KTE146, version 2.01: 132 reactions and 16 genes.

reaction | equation | compartment | EC | gene rule | PMID
10-methyl-trans-undec-2-enoyl-ACPNAD+ oxidoreductase (A-specific) | 10-methyl-trans-undec-2-enoyl-ACP + H+ + NADH => 10-methyl-undecanoyl-ACP + NAD+ | cytosol | 1.3.1.9 | A311_RS14710 | -
10-methyl-undecanoyl-ACPmalonyl-[acyl-carrier-protein] C-acyltransferase (decarboxylating) | 10-methyl-undecanoyl-ACP + H+ + Malonyl-[acyl-carrier protein] => 12-methyl-3-oxo-tridecanoyl-ACP + acyl carrier protein + CO2 | cytosol | 2.3.1.41 | A311_RS15595 and (A311_RS15940 or A311_RS15575) | -
12-methyl-3-oxo-tridecanoyl-ACPNADP+ oxidoreductase | 12-methyl-3-oxo-tridecanoyl-ACP + H+ + NADPH <=> 12-methyl-3-hydroxy-tridecanoyl-ACP + NADP+ | cytosol | 1.1.1.100 | A311_RS21505 or A311_RS15585 or A311_RS15960 | -
Fatty-acyl-ACP synthase (n-C14:0ACP), reversed | acyl carrier protein + CO2 + H2O + Myristoyl-ACP (n-C14:0ACP) + 2 NADP+ => Dodecanoyl-ACP (n-C12:0ACP) + 3 H+ + Malonyl-[acyl-carrier protein] + 2 NADPH | cytosol | - | - | -
3-oxoacyl-[acyl-carrier-protein] synthase (n-C14:0) | Dodecanoyl-ACP (n-C12:0ACP) + H+ + Malonyl-[acyl-carrier protein] => 3-Oxotetradecanoyl-[acyl-carrier protein] + acyl carrier protein + CO2 | cytosol | 2.3.1.41 | (A311_RS15595 and (A311_RS15575 or A311_RS15940)) or A311_RS09410 | -
3-oxoacyl-[acyl-carrier-protein] reductase (n-C14:0) | 3-Oxotetradecanoyl-[acyl-carrier protein] + H+ + NADPH <=> (R)-3-Hydroxytetradecanoyl-[acyl-carrier protein] + NADP+ | cytosol | 1.1.1.100 | A311_RS21505 or A311_RS15585 or A311_RS15960 | -
3-hydroxyacyl-[acyl-carrier-protein] dehydratase (n-C14:0) | (R)-3-Hydroxytetradecanoyl-[acyl-carrier protein] => H2O + trans-Tetradec-2-enoyl-[acyl-carrier protein] | cytosol | 4.2.1.59 | - | -
enoyl-[acyl-carrier-protein] reductase (NADH) (n-C14:0) | H+ + NADH + trans-Tetradec-2-enoyl-[acyl-carrier protein] => Myristoyl-ACP (n-C14:0ACP) + NAD+ | cytosol | 1.3.1.9 | A311_RS14710 | -
3-oxoacyl-[acyl-carrier-protein] synthase (n-C16:0) | H+ + Malonyl-[acyl-carrier protein] + Myristoyl-ACP (n-C14:0ACP) => 3-Oxohexadecanoyl-[acyl-carrier protein] + acyl carrier protein + CO2 | cytosol | 2.3.1.41 | ((A311_RS15575 or A311_RS15940) and A311_RS15595) or A311_RS09410 | -
3-oxoacyl-[acyl-carrier-protein] reductase (n-C16:0) | 3-Oxohexadecanoyl-[acyl-carrier protein] + H+ + NADPH <=> R-3-hydroxypalmitoyl-[acyl-carrier protein] + NADP+ | cytosol | 1.1.1.100 | A311_RS21505 or A311_RS15585 or A311_RS15960 | -
3-hydroxyacyl-[acyl-carrier-protein] dehydratase (n-C16:0) | R-3-hydroxypalmitoyl-[acyl-carrier protein] => H2O + trans-Hexadec-2-enoyl-[acyl-carrier protein] | cytosol | 4.2.1.59 | - | -
enoyl-[acyl-carrier-protein] reductase (NADH) (n-C16:0) | H+ + NADH + trans-Hexadec-2-enoyl-[acyl-carrier protein] => NAD+ + Palmitoyl-ACP (n-C16:0ACP) | cytosol | 1.3.1.9 | A311_RS14710 | -
3-oxoacyl-[acyl-carrier-protein] synthase (n-C18:0) | H+ + Malonyl-[acyl-carrier protein] + Palmitoyl-ACP (n-C16:0ACP) => 3-Oxooctadecanoyl-[acyl-carrier protein] + acyl carrier protein + CO2 | cytosol | 2.3.1.41 | (A311_RS15575 or A311_RS15940) and A311_RS15595 | -
3-oxoacyl-[acyl-carrier-protein] reductase (n-C18:0) | 3-Oxooctadecanoyl-[acyl-carrier protein] + H+ + NADPH <=> (R)-3-Hydroxyoctadecanoyl-[acyl-carrier protein] + NADP+ | cytosol | 1.1.1.100 | A311_RS15585 or A311_RS15960 or A311_RS21505 | -
3-hydroxyacyl-[acyl-carrier-protein] dehydratase (n-C18:0) | (R)-3-Hydroxyoctadecanoyl-[acyl-carrier protein] => H2O + trans-octadec-2-enoyl-[acyl-carrier protein] | cytosol | 4.2.1.59 | - | -
enoyl-[acyl-carrier-protein] reductase (NADH) (n-C18:0) | H+ + NADH + trans-octadec-2-enoyl-[acyl-carrier protein] => NAD+ + Octadecanoyl-ACP (n-C18:0ACP) | cytosol | 1.3.1.9 | A311_RS14710 | -
3-oxoacyl-[acyl-carrier-protein] synthase (n-C10:0) | H+ + Malonyl-[acyl-carrier protein] + Octanoyl-ACP (n-C8:0ACP) => 3-Oxodecanoyl-[acyl-carrier protein] + acyl carrier protein + CO2 | cytosol | 2.3.1.41 | ((A311_RS15940 or A311_RS15575) and A311_RS15595) or A311_RS09410 | -
3-oxoacyl-[acyl-carrier-protein] reductase (n-C10:0) | 3-Oxodecanoyl-[acyl-carrier protein] + H+ + NADPH <=> (R)-3-Hydroxydecanoyl-[acyl-carrier protein] + NADP+ | cytosol | 1.1.1.100 | A311_RS21505 or A311_RS15960 or A311_RS15585 | -
3-hydroxyacyl-[acyl-carrier-protein] dehydratase (n-C10:0) | (R)-3-Hydroxydecanoyl-[acyl-carrier protein] => H2O + trans-Dec-2-enoyl-[acyl-carrier protein] | cytosol | 4.2.1.59 | - | -
enoyl-[acyl-carrier-protein] reductase (NADH) (n-C10:0) | H+ + NADH + trans-Dec-2-enoyl-[acyl-carrier protein] => Decanoyl-ACP (n-C10:0ACP) + NAD+ | cytosol | 1.3.1.9 | A311_RS14710 | -
3-oxoacyl-[acyl-carrier-protein] synthase (n-C12:0) | Decanoyl-ACP (n-C10:0ACP) + H+ + Malonyl-[acyl-carrier protein] => 3-Oxododecanoyl-[acyl-carrier protein] + acyl carrier protein + CO2 | cytosol | 2.3.1.41 | (A311_RS15595 and (A311_RS15575 or A311_RS15940)) or A311_RS09410 | -
3-oxoacyl-[acyl-carrier-protein] reductase (n-C12:0) | 3-Oxododecanoyl-[acyl-carrier protein] + H+ + NADPH <=> (R)-3-Hydroxydodecanoyl-[acyl-carrier protein] + NADP+ | cytosol | 1.1.1.100 | A311_RS21505 or A311_RS15960 or A311_RS15585 | -
3-hydroxyacyl-[acyl-carrier-protein] dehydratase (n-C12:0) | (R)-3-Hydroxydodecanoyl-[acyl-carrier protein] => H2O + trans-Dodec-2-enoyl-[acyl-carrier protein] | cytosol | 4.2.1.59 | - | -
enoyl-[acyl-carrier-protein] reductase (NADH) (n-C12:0) | H+ + NADH + trans-Dodec-2-enoyl-[acyl-carrier protein] => Dodecanoyl-ACP (n-C12:0ACP) + NAD+ | cytosol | 1.3.1.9 | A311_RS14710 | -
10-methyl-dodecanoyl-ACPmalonyl-[acyl-carrier-protein] C-acyltransferase (decarboxylating) | 10-methyl-dodecanoyl-ACP + H+ + Malonyl-[acyl-carrier protein] => 12-methyl-3-oxo-tetra-decanoyl-ACP + acyl carrier protein + CO2 | cytosol | 2.3.1.41 | A311_RS15595 and (A311_RS15940 or A311_RS15575) | -
12-methyl-3-oxo-tetra-decanoyl-ACPNADP+ oxidoreductase | 12-methyl-3-oxo-tetra-decanoyl-ACP + H+ + NADPH <=> 12-methyl-3-hydroxy-tetra-decanoyl-ACP + NADP+ | cytosol | 1.1.1.100 | A311_RS15960 or A311_RS15585 or A311_RS21505 | -
12-methyl-3-hydroxy-tetra-decanoyl-ACP hydro-lyase | 12-methyl-3-hydroxy-tetra-decanoyl-ACP => 12-methyl-trans-tetra-dec-2-enoyl-ACP + H2O | cytosol | 4.2.1.59 | - | -
12-methyl-trans-tetra-dec-2-enoyl-ACPNAD+ oxidoreductase (A-specific) | 12-methyl-trans-tetra-dec-2-enoyl-ACP + H+ + NADH => 12-methyl-tetra-decanoyl-ACP + NAD+ | cytosol | 1.3.1.9 | A311_RS14710 | -
12-methyl-tetra-decanoyl-ACPmalonyl-[acyl-carrier-protein] C-acyltransferase (decarboxylating) | 12-methyl-tetra-decanoyl-ACP + H+ + Malonyl-[acyl-carrier protein] => 14-methyl-3-oxo-hexa-decanoyl-ACP + acyl carrier protein + CO2 | cytosol | 2.3.1.41 | (A311_RS15575 or A311_RS15940) and A311_RS15595 | -
14-methyl-3-oxo-hexa-decanoyl-ACPNADP+ oxidoreductase | 14-methyl-3-oxo-hexa-decanoyl-ACP + H+ + NADPH <=> 14-methyl-3-hydroxy-hexa-decanoyl-ACP + NADP+ | cytosol | 1.1.1.100 | A311_RS21505 or A311_RS15960 or A311_RS15585 | -
14-methyl-3-hydroxy-hexa-decanoyl-ACP hydro-lyase | 14-methyl-3-hydroxy-hexa-decanoyl-ACP => 14-methyl-trans-hexa-dec-2-enoyl-ACP + H2O | cytosol | 4.2.1.59 | - | -
14-methyl-trans-hexa-dec-2-enoyl-ACPNAD+ oxidoreductase (A-specific) | 14-methyl-trans-hexa-dec-2-enoyl-ACP + H+ + NADH => 14-methyl-hexa-decanoyl-ACP + NAD+ | cytosol | 1.3.1.9 | A311_RS14710 | -
11-methyl-dodecanoyl-ACPmalonyl-[acyl-carrier-protein] C-acyltransferase (decarboxylating) | 11-methyl-dodecanoyl-ACP + H+ + Malonyl-[acyl-carrier protein] => 13-methyl-3-oxo-tetra-decanoyl-ACP + acyl carrier protein + CO2 | cytosol | 2.3.1.41 | (A311_RS15940 or A311_RS15575) and A311_RS15595 | -
13-methyl-3-oxo-tetra-decanoyl-ACPNADP+ oxidoreductase | 13-methyl-3-oxo-tetra-decanoyl-ACP + H+ + NADPH <=> 13-methyl-3-hydroxy-tetra-decanoyl-ACP + NADP+ | cytosol | 1.1.1.100 | A311_RS15960 or A311_RS15585 or A311_RS21505 | -
13-methyl-3-hydroxy-tetra-decanoyl-ACP hydro-lyase | 13-methyl-3-hydroxy-tetra-decanoyl-ACP => 13-methyl-trans-tetra-dec-2-enoyl-ACP + H2O | cytosol | 4.2.1.59 | - | -
13-methyl-trans-tetra-dec-2-enoyl-ACPNAD+ oxidoreductase (A-specific) | 13-methyl-trans-tetra-dec-2-enoyl-ACP + H+ + NADH => 13-methyl-tetra-decanoyl-ACP + NAD+ | cytosol | 1.3.1.9 | A311_RS14710 | -
13-methyl-tetra-decanoyl-ACPmalonyl-[acyl-carrier-protein] C-acyltransferase (decarboxylating) | 13-methyl-tetra-decanoyl-ACP + H+ + Malonyl-[acyl-carrier protein] => 15-methyl-3-oxo-hexa-decanoyl-ACP + acyl carrier protein + CO2 | cytosol | 2.3.1.41 | A311_RS15595 and (A311_RS15940 or A311_RS15575) | -
15-methyl-3-oxo-hexa-decanoyl-ACPNADP+ oxidoreductase | 15-methyl-3-oxo-hexa-decanoyl-ACP + H+ + NADPH <=> 15-methyl-3-hydroxy-hexa-decanoyl-ACP + NADP+ | cytosol | 1.1.1.100 | A311_RS21505 or A311_RS15960 or A311_RS15585 | -
15-methyl-3-hydroxy-hexa-decanoyl-ACP hydro-lyase | 15-methyl-3-hydroxy-hexa-decanoyl-ACP => 15-methyl-trans-hexa-dec-2-enoyl-ACP + H2O | cytosol | 4.2.1.59 | - | -
15-methyl-trans-hexa-dec-2-enoyl-ACPNAD+ oxidoreductase (A-specific) | 15-methyl-trans-hexa-dec-2-enoyl-ACP + H+ + NADH => 15-methyl-hexa-decanoyl-ACP + NAD+ | cytosol | 1.3.1.9 | A311_RS14710 | -
12-methyl-tridecanoyl-ACPmalonyl-[acyl-carrier-protein] C-acyltransferase (decarboxylating) | 12-methyl-tridecanoyl-ACP + H+ + Malonyl-[acyl-carrier protein] => 14-methyl-3-oxo-pentadecanoyl-ACP + acyl carrier protein + CO2 | cytosol | 2.3.1.41 | A311_RS15595 and (A311_RS15575 or A311_RS15940) | -
14-methyl-3-oxo-pentadecanoyl-ACPNADP+ oxidoreductase | 14-methyl-3-oxo-pentadecanoyl-ACP + H+ + NADPH <=> 14-methyl-3-hydroxy-pentadecanoyl-ACP + NADP+ | cytosol | 1.1.1.100 | A311_RS21505 or A311_RS15960 or A311_RS15585 | -
2-methylpropionyl-ACPmalonyl-[acyl-carrier-protein] C-acyltransferase (decarboxylating) | 2-methylpropionyl-ACP,isobutyryl-ACP + H+ + Malonyl-[acyl-carrier protein] => 4-methyl-3-oxo-pentanoyl-ACP + acyl carrier protein + CO2 | cytosol | 2.3.1.41 | (A311_RS15575 or A311_RS15940) and A311_RS15595 | -
4-methyl-3-oxo-pentanoyl-ACPNADP+ oxidoreductase | 4-methyl-3-oxo-pentanoyl-ACP + H+ + NADPH <=> 4-methyl-3-hydroxy-pentanoyl-ACP + NADP+ | cytosol | 1.1.1.100 | A311_RS21505 or A311_RS15960 or A311_RS15585 | -
3-methylbutanoyl-ACPmalonyl-[acyl-carrier-protein] C-acyltransferase (decarboxylating) | 3-methylbutanoyl-ACP,isovaleryl-ACP + H+ + Malonyl-[acyl-carrier protein] => 5-methyl-3-oxo-hexanoyl-ACP + acyl carrier protein + CO2 | cytosol | 2.3.1.41 | A311_RS15595 and (A311_RS15575 or A311_RS15940) | -
5-methyl-3-oxo-hexanoyl-ACPNADP+ oxidoreductase | 5-methyl-3-oxo-hexanoyl-ACP + H+ + NADPH <=> 5-methyl-3-hydroxy-hexanoyl-ACP + NADP+ | cytosol | 1.1.1.100 | A311_RS15585 or A311_RS15960 or A311_RS21505 | -
5-methyl-3-hydroxy-hexanoyl-ACP hydro-lyase | 5-methyl-3-hydroxy-hexanoyl-ACP => 5-methyl-trans-hex-2-enoyl-ACP + H2O | cytosol | 4.2.1.59 | - | -
5-methyl-trans-hex-2-enoyl-ACPNAD+ oxidoreductase (A-specific) | 5-methyl-trans-hex-2-enoyl-ACP + H+ + NADH => 5-methyl-hexanoyl-ACP + NAD+ | cytosol | 1.3.1.9 | A311_RS14710 | -
5-methyl-hexanoyl-ACPmalonyl-[acyl-carrier-protein] C-acyltransferase (decarboxylating) | 5-methyl-hexanoyl-ACP + H+ + Malonyl-[acyl-carrier protein] => 7-methyl-3-oxo-octanoyl-ACP + acyl carrier protein + CO2 | cytosol | 2.3.1.41 | (A311_RS15940 or A311_RS15575) and A311_RS15595 | -
7-methyl-3-oxo-octanoyl-ACPNADP+ oxidoreductase | 7-methyl-3-oxo-octanoyl-ACP + H+ + NADPH <=> 7-methyl-3-hydroxy-octanoyl-ACP + NADP+ | cytosol | 1.1.1.100 | A311_RS15960 or A311_RS15585 or A311_RS21505 | -
7-methyl-3-hydroxy-octanoyl-ACP hydro-lyase | 7-methyl-3-hydroxy-octanoyl-ACP => 7-methyl-trans-oct-2-enoyl-ACP + H2O | cytosol | 4.2.1.59 | - | -
7-methyl-trans-oct-2-enoyl-ACPNAD+ oxidoreductase (A-specific) | 7-methyl-trans-oct-2-enoyl-ACP + H+ + NADH => 7-methyl-octanoyl-ACP + NAD+ | cytosol | 1.3.1.9 | A311_RS14710 | -
7-methyl-octanoyl-ACPmalonyl-[acyl-carrier-protein] C-acyltransferase (decarboxylating) | 7-methyl-octanoyl-ACP + H+ + Malonyl-[acyl-carrier protein] => 9-methyl-3-oxo-decanoyl-ACP + acyl carrier protein + CO2 | cytosol | 2.3.1.41 | (A311_RS15940 or A311_RS15575) and A311_RS15595 | -
9-methyl-3-oxo-decanoyl-ACPNADP+ oxidoreductase | 9-methyl-3-oxo-decanoyl-ACP + H+ + NADPH <=> 9-methyl-3-hydroxy-decanoyl-ACP + NADP+ | cytosol | 1.1.1.100 | A311_RS15585 or A311_RS15960 or A311_RS21505 | -
9-methyl-3-hydroxy-decanoyl-ACP hydro-lyase | 9-methyl-3-hydroxy-decanoyl-ACP => 9-methyl-trans-dec-2-enoyl-ACP + H2O | cytosol | 4.2.1.59 | - | -
9-methyl-trans-dec-2-enoyl-ACPNAD+ oxidoreductase (A-specific) | 9-methyl-trans-dec-2-enoyl-ACP + H+ + NADH => 9-methyl-decanoyl-ACP + NAD+ | cytosol | 1.3.1.9 | A311_RS14710 | -
9-methyl-decanoyl-ACPmalonyl-[acyl-carrier-protein] C-acyltransferase (decarboxylating) | 9-methyl-decanoyl-ACP + H+ + Malonyl-[acyl-carrier protein] => 11-methyl-3-oxo-dodecanoyl-ACP + acyl carrier protein + CO2 | cytosol | 2.3.1.41 | A311_RS15595 and (A311_RS15575 or A311_RS15940) | -
11-methyl-3-oxo-dodecanoyl-ACPNADP+ oxidoreductase | 11-methyl-3-oxo-dodecanoyl-ACP + H+ + NADPH <=> 11-methyl-3-hydroxy-dodecanoyl-ACP + NADP+ | cytosol | 1.1.1.100 | A311_RS21505 or A311_RS15585 or A311_RS15960 | -
11-methyl-3-hydroxy-dodecanoyl-ACP hydro-lyase | 11-methyl-3-hydroxy-dodecanoyl-ACP => 11-methyl-trans-dodec-2-enoyl-ACP + H2O | cytosol | 4.2.1.59 | - | -
11-methyl-trans-dodec-2-enoyl-ACPNAD+ oxidoreductase (A-specific) | 11-methyl-trans-dodec-2-enoyl-ACP + H+ + NADH => 11-methyl-dodecanoyl-ACP + NAD+ | cytosol | 1.3.1.9 | A311_RS14710 | -
4-methyl-3-oxo-hexanoyl-ACPmalonyl-[acyl-carrier-protein] C-acyltransferase (decarboxylating) | 2-methylbutanoyl-ACP,2-methylbutyryl-ACP + H+ + Malonyl-[acyl-carrier protein] => 4-methyl-3-oxo-hexanoyl-ACP + acyl carrier protein + CO2 | cytosol | 2.3.1.41 | A311_RS15595 and (A311_RS15575 or A311_RS15940) | -
4-methyl-3-oxo-hexanoyl-ACPNADP+ oxidoreductase | 4-methyl-3-oxo-hexanoyl-ACP + H+ + NADPH <=> 4-methyl-3-hydroxy-hexanoyl-ACP + NADP+ | cytosol | 1.1.1.100 | A311_RS21505 or A311_RS15960 or A311_RS15585 | -
4-methyl-3-hydroxy-hexanoyl-ACP hydro-lyase | 4-methyl-3-hydroxy-hexanoyl-ACP => 4-methyl-trans-hex-2-enoyl-ACP + H2O | cytosol | 4.2.1.59 | - | -
4-methyl-trans-hex-2-enoyl-ACPNAD+ oxidoreductase (A-specific) | 4-methyl-trans-hex-2-enoyl-ACP + H+ + NADH => 4-methyl-hexanoyl-ACP + NAD+ | cytosol | 1.3.1.9 | A311_RS14710 | -
4-methyl-hexanoyl-ACPmalonyl-[acyl-carrier-protein] C-acyltransferase (decarboxylating) | 4-methyl-hexanoyl-ACP + H+ + Malonyl-[acyl-carrier protein] => 6-methyl-3-oxo-octanoyl-ACP + acyl carrier protein + CO2 | cytosol | 2.3.1.41 | A311_RS15595 and (A311_RS15940 or A311_RS15575) | -
6-methyl-3-oxo-octanoyl-ACPNADP+ oxidoreductase | 6-methyl-3-oxo-octanoyl-ACP + H+ + NADPH <=> 6-methyl-3-hydroxy-octanoyl-ACP + NADP+ | cytosol | 1.1.1.100 | A311_RS15960 or A311_RS15585 or A311_RS21505 | -
6-methyl-3-hydroxy-octanoyl-ACP hydro-lyase | 6-methyl-3-hydroxy-octanoyl-ACP => 6-methyl-trans-oct-2-enoyl-ACP + H2O | cytosol | 4.2.1.59 | - | -
6-methyl-trans-oct-2-enoyl-ACPNAD+ oxidoreductase (A-specific) | 6-methyl-trans-oct-2-enoyl-ACP + H+ + NADH => 6-methyl-octanoyl-ACP + NAD+ | cytosol | 1.3.1.9 | A311_RS14710 | -
6-methyl-octanoyl-ACPmalonyl-[acyl-carrier-protein] C-acyltransferase (decarboxylating) | 6-methyl-octanoyl-ACP + H+ + Malonyl-[acyl-carrier protein] => 8-methyl-3-oxo-decanoyl-ACP + acyl carrier protein + CO2 | cytosol | 2.3.1.41 | (A311_RS15940 or A311_RS15575) and A311_RS15595 | -
8-methyl-3-oxo-decanoyl-ACPNADP+ oxidoreductase | 8-methyl-3-oxo-decanoyl-ACP + H+ + NADPH <=> 8-methyl-3-hydroxy-decanoyl-ACP + NADP+ | cytosol | 1.1.1.100 | A311_RS21505 or A311_RS15960 or A311_RS15585 | -
8-methyl-3-hydroxy-decanoyl-ACP hydro-lyase | 8-methyl-3-hydroxy-decanoyl-ACP => 8-methyl-trans-dec-2-enoyl-ACP + H2O | cytosol | 4.2.1.59 | - | -
8-methyl-trans-dec-2-enoyl-ACPNAD+ oxidoreductase (A-specific) | 8-methyl-trans-dec-2-enoyl-ACP + H+ + NADH => 8-methyl-decanoyl-ACP + NAD+ | cytosol | 1.3.1.9 | A311_RS14710 | -
8-methyl-decanoyl-ACPmalonyl-[acyl-carrier-protein] C-acyltransferase (decarboxylating) | 8-methyl-decanoyl-ACP + H+ + Malonyl-[acyl-carrier protein] => 10-methyl-3-oxo-dodecanoyl-ACP + acyl carrier protein + CO2 | cytosol | 2.3.1.41 | (A311_RS15575 or A311_RS15940) and A311_RS15595 | -
10-methyl-3-oxo-dodecanoyl-ACPNADP+ oxidoreductase | 10-methyl-3-oxo-dodecanoyl-ACP + H+ + NADPH <=> 10-methyl-3-hydroxy-dodecanoyl-ACP + NADP+ | cytosol | 1.1.1.100 | A311_RS21505 or A311_RS15960 or A311_RS15585 | -
10-methyl-3-hydroxy-dodecanoyl-ACP hydro-lyase | 10-methyl-3-hydroxy-dodecanoyl-ACP => 10-methyl-trans-dodec-2-enoyl-ACP + H2O | cytosol | 4.2.1.59 | - | -
10-methyl-trans-dodec-2-enoyl-ACPNAD+ oxidoreductase (A-specific) | 10-methyl-trans-dodec-2-enoyl-ACP + H+ + NADH => 10-methyl-dodecanoyl-ACP + NAD+ | cytosol | 1.3.1.9 | A311_RS14710 | -
4-methyl-pentanoyl-ACPmalonyl-[acyl-carrier-protein] C-acyltransferase (decarboxylating) | 4-methyl-pentanoyl-ACP + H+ + Malonyl-[acyl-carrier protein] => 6-methyl-3-oxo-heptanoyl-ACP + acyl carrier protein + CO2 | cytosol | 2.3.1.41 | A311_RS15595 and (A311_RS15575 or A311_RS15940) | -
6-methyl-3-oxo-heptanoyl-ACPNADP+ oxidoreductase | 6-methyl-3-oxo-heptanoyl-ACP + H+ + NADPH <=> 6-methyl-3-hydroxy-heptanoyl-ACP + NADP+ | cytosol | 1.1.1.100 | A311_RS21505 or A311_RS15960 or A311_RS15585 | -
3-oxoacyl-[acyl-carrier-protein] synthase (n-C6:0) | Butyryl-ACP (n-C4:0ACP) + H+ + Malonyl-[acyl-carrier protein] => 3-Oxohexanoyl-[acyl-carrier protein] + acyl carrier protein + CO2 | cytosol | 2.3.1.41 | (A311_RS15595 and (A311_RS15940 or A311_RS15575)) or A311_RS09410 | -
3-oxoacyl-[acyl-carrier-protein] reductase (n-C6:0) | 3-Oxohexanoyl-[acyl-carrier protein] + H+ + NADPH <=> (R)-3-Hydroxyhexanoyl-[acyl-carrier protein] + NADP+ | cytosol | 1.1.1.100 | A311_RS21505 or A311_RS15585 or A311_RS15960 | -
3-hydroxyacyl-[acyl-carrier-protein] dehydratase (n-C6:0) | (R)-3-Hydroxyhexanoyl-[acyl-carrier protein] => H2O + trans-Hex-2-enoyl-[acyl-carrier protein] | cytosol | 4.2.1.59 | - | -
enoyl-[acyl-carrier-protein] reductase (NADH) (n-C6:0) | H+ + NADH + trans-Hex-2-enoyl-[acyl-carrier protein] => Hexanoyl-ACP (n-C6:0ACP) + NAD+ | cytosol | 1.3.1.9 | A311_RS14710 | -
3-oxoacyl-[acyl-carrier-protein] synthase (n-C8:0) | H+ + Hexanoyl-ACP (n-C6:0ACP) + Malonyl-[acyl-carrier protein] => 3-Oxooctanoyl-[acyl-carrier protein] + acyl carrier protein + CO2 | cytosol | 2.3.1.41 | (A311_RS15595 and (A311_RS15940 or A311_RS15575)) or A311_RS09410 | -
3-oxoacyl-[acyl-carrier-protein] reductase (n-C8:0) | 3-Oxooctanoyl-[acyl-carrier protein] + H+ + NADPH <=> (R)-3-Hydroxyoctanoyl-[acyl-carrier protein] + NADP+ | cytosol | 1.1.1.100 | A311_RS21505 or A311_RS15585 or A311_RS15960 | -
3-hydroxyacyl-[acyl-carrier-protein] dehydratase (n-C8:0) | (R)-3-Hydroxyoctanoyl-[acyl-carrier protein] => H2O + trans-Oct-2-enoyl-[acyl-carrier protein] | cytosol | 4.2.1.59 | - | -
enoyl-[acyl-carrier-protein] reductase (NADH) (n-C8:0) | H+ + NADH + trans-Oct-2-enoyl-[acyl-carrier protein] => NAD+ + Octanoyl-ACP (n-C8:0ACP) | cytosol | 1.3.1.9 | A311_RS14710 | -
6-methyl-heptanoyl-ACPmalonyl-[acyl-carrier-protein] C-acyltransferase (decarboxylating) | 6-methyl-heptanoyl-ACP + H+ + Malonyl-[acyl-carrier protein] => 8-methyl-3-oxo-nonanoyl-ACP + acyl carrier protein + CO2 | cytosol | 2.3.1.41 | (A311_RS15575 or A311_RS15940) and A311_RS15595 | -
8-methyl-3-oxo-nonanoyl-ACPNADP+ oxidoreductase | 8-methyl-3-oxo-nonanoyl-ACP + H+ + NADPH <=> 8-methyl-3-hydroxy-nonanoyl-ACP + NADP+ | cytosol | 1.1.1.100 | A311_RS21505 or A311_RS15585 or A311_RS15960 | -
8-methyl-nonanoyl-ACPmalonyl-[acyl-carrier-protein] C-acyltransferase (decarboxylating) | 8-methyl-nonanoyl-ACP + H+ + Malonyl-[acyl-carrier protein] => 10-methyl-3-oxo-undecanoyl-ACP + acyl carrier protein + CO2 | cytosol | 2.3.1.41 | (A311_RS15575 or A311_RS15940) and A311_RS15595 | -
10-methyl-3-oxo-undecanoyl-ACPNADP+ oxidoreductase | 10-methyl-3-oxo-undecanoyl-ACP + H+ + NADPH <=> 10-methyl-3-hydroxy-undecanoyl-ACP + NADP+ | cytosol | 1.1.1.100 | A311_RS15585 or A311_RS15960 or A311_RS21505 | -
beta-ketoacyl-ACP synthase | Acetyl-ACP + H+ + Malonyl-[acyl-carrier protein] => acyl carrier protein + Acetoacetyl-ACP + CO2 | cytosol | 2.3.1.41 | ((A311_RS15575 or A311_RS15940) and A311_RS15595) or A311_RS09410 | -
3-oxoacyl-[acyl-carrier-protein] reductase (n-C4:0) | Acetoacetyl-ACP + H+ + NADPH <=> (3R)-3-Hydroxyacyl-[acyl-carrier protein] + NADP+ | cytosol | 1.1.1.100 | A311_RS15585 or A311_RS15960 or A311_RS21505 | -
3-hydroxyacyl-[acyl-carrier-protein] dehydratase (n-C4:0) | (3R)-3-Hydroxyacyl-[acyl-carrier protein] => But-2-enoyl-[acyl-carrier protein] + H2O | cytosol | 4.2.1.59 | - | -
enoyl-[acyl-carrier-protein] reductase (NADH) (n-C4:0) | But-2-enoyl-[acyl-carrier protein] + H+ + NADH => Butyryl-ACP (n-C4:0ACP) + NAD+ | cytosol | 1.3.1.9 | A311_RS14710 | -
12-methyl-trans-tridec-2-enoyl-ACPNAD+ oxidoreductase (A-specific) | 12-methyl-trans-tridec-2-enoyl-ACP + H+ + NADH => 12-methyl-tridecanoyl-ACP + NAD+ | cytosol | 1.3.1.9 | A311_RS14710 | -
14-methyl-trans-pentadec-2-enoyl-ACPNAD+ oxidoreductase (A-specific) | 14-methyl-trans-pentadec-2-enoyl-ACP + H+ + NADH => 14-methyl-pentadecanoyl-ACP + NAD+ | cytosol | 1.3.1.9 | A311_RS14710 | -
4-methyl-trans-pent-2-enoyl-ACPNAD+ oxidoreductase (A-specific) | 4-methyl-trans-pent-2-enoyl-ACP + H+ + NADH => 4-methyl-pentanoyl-ACP + NAD+ | cytosol | 1.3.1.9 | A311_RS14710 | -
6-methyl-trans-hept-2-enoyl-ACPNAD+ oxidoreductase (A-specific) | 6-methyl-trans-hept-2-enoyl-ACP + H+ + NADH => 6-methyl-heptanoyl-ACP + NAD+ | cytosol | 1.3.1.9 | A311_RS14710 | -
8-methyl-trans-non-2-enoyl-ACPNAD+ oxidoreductase (A-specific) | 8-methyl-trans-non-2-enoyl-ACP + H+ + NADH => 8-methyl-nonanoyl-ACP + NAD+ | cytosol | 1.3.1.9 | A311_RS14710 | -
3-hydroxyacyl-CoA dehydratase (3-hydroxyisobutyryl-CoA) | 2-Methylprop-2-enoyl-CoA + H2O => (S)-3-Hydroxyisobutyryl-CoA | cytosol | 4.2.1.17 | A311_RS00660 or A311_RS09325 | -
2-Methylprop-2-enoyl-CoA (2-Methylbut-2-enoyl-CoA) | 2-methylcrotonoyl-CoA(4-) + H2O <=> (2S,3S)-3-hydroxy-2-methylbutanoyl-CoA(4-) | cytosol | 4.2.1.17 | A311_RS00660 or A311_RS09325 | -
3-hydroxyacyl-CoA dehydrogenase (2-Methylacetoacetyl-CoA) | (2S,3S)-3-hydroxy-2-methylbutanoyl-CoA(4-) + NAD+ <=> 2-methylacetoacetyl-CoA(4-) + H+ + NADH | cytosol | 1.1.1.35 | (unknown gene and (A311_RS00660 or A311_RS09325)) or (A311_RS09325 or A311_RS00660) | -
Fatty-Acid- Coenzyme A Ligase (Tetradecanoate) | ATP + CoA + tetradecanoate (n-C14:0) => AMP + Diphosphate + Tetradecanoyl-CoA (n-C14:0CoA) | cytosol | 6.2.1.3 | WP_001295492.1 or A311_RS12225 | -
C160 Fatty Acid Activation | ATP + CoA + Hexadecanoate (n-C16:0) => AMP + Palmitoyl-CoA (n-C16:0CoA) + Diphosphate | cytosol | 6.2.1.3 | WP_001295492.1 or A311_RS12225 | -
Fatty-Acid- Coenzyme A Ligase (Hexadecenoate) | ATP + CoA + Hexadecenoate (n-C16:1) <=> AMP + Hexadecenoyl-CoA (n-C16:1CoA) + Diphosphate | cytosol | - | WP_001295492.1 or A311_RS12225 | -
C180 Fatty Acid Activation | ATP + CoA + octadecanoate (n-C18:0) => AMP + Diphosphate + Stearoyl-CoA (n-C18:0CoA) | cytosol | 6.2.1.3 | A311_RS12225 or WP_001295492.1 | -
C181 Fatty Acid Activation | ATP + CoA + octadecenoate (n-C18:1) => AMP + Octadecenoyl-CoA (n-C18:1CoA) + Diphosphate | cytosol | 6.2.1.3 | WP_001295492.1 or A311_RS12225 | -
fatty-acid--CoA ligase (ANTEISO15) | ATP + CoA + Fatty acid (Anteiso-C15:0) <=> fa4coa,Anteiso-C15:0 CoA Anteisopentadecanoyl-CoA + AMP + Diphosphate | cytosol | 6.2.1.3 | WP_001295492.1 or A311_RS12225 | -
fatty-acid--CoA ligase (ANTEISO17) | ATP + CoA + Fatty acid (Anteiso-C17:0) <=> fa12coa,Anteiso-C17:0 CoA Anteisoheptadecanoyl-CoA + AMP + Diphosphate | cytosol | 6.2.1.3 | WP_001295492.1 or A311_RS12225 | -
fatty-acid--CoA ligase (ISO14) | ATP + CoA + Fatty acid (Iso-C14:0) <=> AMP + fa1coa,Iso-C14:0 CoA Isotetradecanoyl-CoA + Diphosphate | cytosol | 6.2.1.3 | WP_001295492.1 or A311_RS12225 | -
fatty-acid--CoA ligase (ISO15) | ATP + CoA + Fatty acid (Iso-C15:0) <=> AMP + fa3coa,Iso-C15:0 CoA Isopentadecanoyl-CoA + Diphosphate | cytosol | 6.2.1.3 | A311_RS12225 or WP_001295492.1 | -
fatty-acid--CoA ligase (ISO16) | ATP + CoA + Fatty acid (iso-C16:0) <=> AMP + fa6coa,Iso-C16:0 CoA Isohexadecanoyl-CoA + Diphosphate | cytosol | 6.2.1.3 | A311_RS12225 or WP_001295492.1 | -
fatty-acid--CoA ligase (ISO17) | ATP + CoA + Fatty acid (Iso-C17:0) <=> AMP + fa11coa, Iso-C17:0 CoA Isoheptadecanoyl-CoA + Diphosphate | cytosol | 6.2.1.3 | A311_RS12225 or WP_001295492.1 | -
3-hydroxyacyl-CoA dehydrogenase (acetoacetyl-CoA) | Acetoacetyl-CoA + H+ + NADH <=> (S)-3-hydroxybutanoyl-CoA(4-) + NAD+ | cytosol | 1.1.1.35 | ((A311_RS00660 or A311_RS09325) and unknown gene) or (A311_RS09325 or A311_RS00660) | -
3-hydroxyacyl-CoA dehydratase (3-hydroxybutanoyl-CoA) | (S)-3-hydroxybutanoyl-CoA(4-) <=> crotonoyl-CoA(4-) + H2O | cytosol | 4.2.1.17 | A311_RS09325 or A311_RS00660 | -
3-hydroxyacyl-CoA dehydrogenase (3-oxohexanoyl-CoA) | 3-Oxohexanoyl-CoA + H+ + NADH <=> (S)-3-Hydroxyhexanoyl-CoA + NAD+ | cytosol | 1.1.1.35 | ((A311_RS00660 or A311_RS09325) and unknown gene) or (A311_RS00660 or A311_RS09325) | -
3-hydroxyacyl-CoA dehydrogenase (3-oxooctanoyl-CoA) | 3-Oxooctanoyl-CoA + H+ + NADH <=> (S)-3-Hydroxyoctanoyl-CoA + NAD+ | cytosol | 1.1.1.35 | (unknown gene and (A311_RS00660 or A311_RS09325)) or (A311_RS09325 or A311_RS00660) | -
3-hydroxyacyl-CoA dehydratase (3-hydroxyoctanoyl-CoA) | (S)-3-Hydroxyoctanoyl-CoA <=> H2O + trans-Oct-2-enoyl-CoA | cytosol | 4.2.1.17 | A311_RS09325 or A311_RS00660 | -
3-hydroxyacyl-CoA dehydrogenase (3-oxodecanoyl-CoA) | 3-Oxodecanoyl-CoA + H+ + NADH <=> (S)-3-Hydroxydecanoyl-CoA + NAD+ | cytosol | 1.1.1.35 | ((A311_RS09325 or A311_RS00660) and unknown gene) or (A311_RS09325 or A311_RS00660) | -
3-hydroxyacyl-CoA dehydratase (3-hydroxydecanoyl-CoA) | (S)-3-Hydroxydecanoyl-CoA <=> trans-Dec-2-enoyl-CoA + H2O | cytosol | 4.2.1.17 | A311_RS09325 or A311_RS00660 | -
3-hydroxyacyl-CoA dehydrogenase (3-oxododecanoyl-CoA) | 3-Oxododecanoyl-CoA + H+ + NADH <=> (S)-3-Hydroxydodecanoyl-CoA + NAD+ | cytosol | 1.1.1.35 | (unknown gene and (A311_RS09325 or A311_RS00660)) or (A311_RS00660 or A311_RS09325) | -
3-hydroxyacyl-CoA dehydratase (3-hydroxydodecanoyl-CoA) | (S)-3-Hydroxydodecanoyl-CoA <=> trans-Dodec-2-enoyl-CoA + H2O | cytosol | 4.2.1.17 | A311_RS09325 or A311_RS00660 | -
3-hydroxyacyl-CoA dehydrogenase (3-oxotetradecanoyl-CoA) | 3-Oxotetradecanoyl-CoA + H+ + NADH <=> (S)-3-Hydroxytetradecanoyl-CoA + NAD+ | cytosol | 1.1.1.35 | (unknown gene and (A311_RS00660 or A311_RS09325)) or (A311_RS00660 or A311_RS09325) | -
3-hydroxyacyl-CoA dehydratase (3-hydroxytetradecanoyl-CoA) | (S)-3-Hydroxytetradecanoyl-CoA <=> H2O + trans-Tetradec-2-enoyl-CoA | cytosol | 4.2.1.17 | A311_RS09325 or A311_RS00660 | -
3-hydroxyacyl-CoA dehydrogenase (3-oxohexadecanoyl-CoA) | 3-oxopalmitoyl-CoA(4-) + H+ + NADH <=> (S)-3-Hydroxyhexadecanoyl-CoA + NAD+ | cytosol | 1.1.1.35 | (unknown gene and (A311_RS00660 or A311_RS09325)) or (A311_RS00660 or A311_RS09325) | -
3-hydroxyacyl-CoA dehydratase (3-hydroxyhexadecanoyl-CoA) | (S)-3-Hydroxyhexadecanoyl-CoA <=> H2O + trans-Hexadec-2-enoyl-CoA | cytosol | 4.2.1.17 | A311_RS09325 or A311_RS00660 | -
3-hydroxyadipyl-CoA dehydrogenase (NADH) | (3S)-3-Hydroxyadipyl-CoA + NAD+ => H+ + NADH + 3-Oxoadipyl-CoA | cytosol | 1.1.1.35 | (unknown gene and (A311_RS09325 or A311_RS00660)) or (A311_RS00660 or A311_RS09325) | -
Palmitoyl Coenzyme A Hydrolase | docosanoylcoa + H2O <=> CoA + Behenic acid + H+ | cytosol | - | A311_RS10480 or WP_001601723.1 or A311_RS19575 or WP_001602955.1 | -
Palmitoyl Coenzyme A Hydrolase | H2O + tetracosanoyl-CoA (n-C24:0CoA) <=> CoA + H+ + lignocerate | cytosol | 3.1.2.2 | A311_RS19575 or WP_001602955.1 or WP_001601723.1 or A311_RS10480 | -
RE3237 | H2O + nervonyl coenzyme A <=> CoA + H+ + nervonate | cytosol | - | A311_RS10480 or WP_001601723.1 or A311_RS19575 or WP_001602955.1 | -
RE3238 | 11-cis-eicosenoyl-CoA + H2O <=> Eicosenoic acid + CoA + H+ | cytosol | - | A311_RS10480 or A311_RS19575 or WP_001602955.1 or WP_001601723.1 | -
RE3239 | cis-13-docosenoyl-CoA + H2O <=> CoA + docosenoic acid (C22:1) + H+ | cytosol | - | A311_RS10480 or WP_001601723.1 or WP_001602955.1 or A311_RS19575 | -

Subsystem: Fatty acid synthesis